Path2Models BMID000000142188: C5-Branched dibasic acid metabolism
Organism: Calothrix sp. PCC 7507
6 reactions and 9 genes.
The model assigns no subsystems; reactions are grouped by the KEGG pathway of their KEGG reaction, so a group may be only a fragment of its pathway. Arrows are two-way because the pipeline did not curate directions.

reaction | equation | compartment | EC | gene rule | PMID
MNXR15483_i: R03898 | H2O + citraconate(2-) <=> D-erythro-3-methylmalate(2-) | intracellular | 4.2.1.35 | Cal7507_3336 or Cal7507_3337 | -
MNXR14719_i: (2R,3S)-3-methylmalate:NAD+ oxidoreductase | NADH(2-) + CO(2) + 2-oxobutanoate <=> D-erythro-3-methylmalate(2-) + NAD(+) | intracellular | 1.1.1.85, 1.1.1.n5 | Cal7507_4580 | -
MNXR7636_i: (R)-2-Methylmalate hydro-lyase | H2O + citraconate(2-) <=> D-citramalate(2-) | intracellular | 4.2.1.35 | Cal7507_3336 or Cal7507_3337 | -
MNXR392_i: pyruvate:pyruvate acetaldehydetransferase (decarboxylating) | H(+) + 2 pyruvate <=> CO(2) + 2-acetyllactate | intracellular | 2.2.1.6, 4.1.3.18 | Cal7507_0282 or Cal7507_3297 or Cal7507_4344 | -
MNXR391_i: 2-Acetolactate carboxy-lyase | H(+) + 2-acetyllactate <=> CO(2) + (R)-acetoin | intracellular | 4.1.1.5 | Cal7507_0563 | -
MNXR3139_i: Itaconate:CoA ligase (ADP-forming) | CoA + itaconate(2-) + ATP <=> itaconyl-CoA(5-) + ADP + phosphate | intracellular | 6.2.1.5 | Cal7507_2576 or Cal7507_2577 | -